Lactobacillus zymae strain ACA-DC 3411 (Tjmoutinho/Lactobacillus): Glycerophospholipid metabolism
Organism: Levilactobacillus zymae
10 reactions and 10 genes.
The model file names no subsystems; reactions are grouped by the subsystem or pathway that their identifiers have in BiGG, VMH, KEGG or MetaCyc, so a group may be only a fragment of its pathway.

1. Serine-phosphoethanolamine ethanolaminephosphohydrolase, EC 3.1.4.13
   H2O + Serine phosphoethanolamine <=> L-Serine + H+ + Phosphoethanolamine  (cytosol)
   Genes: 267363_._3_._peg_._2143

2. CTP:ethanolamine-phosphate cytidylyltransferase, EC 2.7.7.14
   CTP + Phosphoethanolamine <=> PPi + CDPethanolamine  (cytosol)
   Genes: 267363_._3_._peg_._1512

3. sn-Glycero-3-phosphocholine glycerophosphohydrolase, EC 3.1.4.2, 3.1.4.46
   H2O + Glycerophosphocholine => H+ + Glycerol-3-phosphate + Choline  (cytosol)
   Genes: 267363_._3_._peg_._1664 or 267363_._3_._peg_._220 or 267363_._3_._peg_._2381

4. sn-Glycerol-3-phosphate:NADP+ 2-oxidoreductase, EC 1.1.1.94
   NADP + Glycerol-3-phosphate <=> NADPH + H+ + Glycerone-phosphate  (cytosol)
   Genes: 267363_._3_._peg_._713 or 267363_._3_._peg_._713

5. sn-Glycerol-3-phosphate:NAD+ 2-oxidoreductase, EC 1.1.1.8, 1.1.1.94
   NAD + Glycerol-3-phosphate <=> NADH + H+ + Glycerone-phosphate  (cytosol)
   Genes: 267363_._3_._peg_._713 or 267363_._3_._peg_._713

6. Acyl-CoA:glycerone-phosphate O-acyltransferase, EC 2.3.1.42
   Glycerone-phosphate + Acyl-CoA <=> CoA + Acylglycerone phosphate  (cytosol)
   Genes: 267363_._3_._peg_._1317

7. sn-Glycero-3-phosphoethanolamine glycerophosphohydrolase, EC 3.1.4.2, 3.1.4.46
   H2O + Glycerophosphoethanolamine <=> H+ + Glycerol-3-phosphate + Aminoethanol  (cytosol)
   Genes: 267363_._3_._peg_._1664 or 267363_._3_._peg_._220 or 267363_._3_._peg_._2381

8. CTP:sn-glycerol-3-phosphate cytidylyltransferase, EC 2.7.7.39
   CTP + Glycerol-3-phosphate <=> PPi + CDPglycerol  (cytosol)
   Genes: 267363_._3_._peg_._883

9. ethanolamine ammonia-lyase (acetaldehyde-forming), EC 4.3.1.7
   Aminoethanol <=> NH3 + Acetaldehyde  (cytosol)
   Genes: 267363_._3_._peg_._2205

10. ATP:choline phosphotransferase, EC 2.7.1.32
   ATP + Choline <=> ADP + H+ + Phosphocholine  (cytosol)
   Genes: 267363_._3_._peg_._1396